Pathway: alpha-Linolenic acid metabolism - Marinobacter sp. LQ44
KEGG pathway mlq00592
Organism: Marinobacter sp. LQ44 (Prokaryotes > Bacteria > other Gammaproteobacteria > Marinobacter)
The steps and any description are KEGG's general ones. This genome's genes are matched to them by orthology.
Class: Metabolism > Lipid metabolism

[Reactions]
3-Oxo-OPC8-CoA => OPC6-CoA. OPC6-CoA + Acetyl-CoA <=> CoA + 3-Oxo-OPC8-CoA (R07891, EC 2.3.1.16). Catalysed by acetyl-CoA acyltransferase: fadA (ASQ50_02275), ASQ50_08495.
3-Oxo-OPC6-CoA => OPC4-CoA. OPC4-CoA + Acetyl-CoA <=> CoA + 3-Oxo-OPC6-CoA (R07895, EC 2.3.1.16). Catalysed by acetyl-CoA acyltransferase: fadA, ASQ50_08495.
3-Oxo-OPC4-CoA => (+)-7-Isojasmonic acid CoA. (+)-7-Isojasmonic acid CoA + Acetyl-CoA <=> CoA + 3-Oxo-OPC4-CoA (R07899, EC 2.3.1.16). Catalysed by acetyl-CoA acyltransferase: fadA, ASQ50_08495.
Phosphatidylcholine => (9Z,12Z,15Z)-Octadecatrienoic acid. Phosphatidylcholine + H2O <=> 1-Acyl-sn-glycero-3-phosphocholine + (9Z,12Z,15Z)-Octadecatrienoic acid (R07859, EC 3.1.1.4). Catalysed by phospholipase A1/A2: ASQ50_13500; TAG lipase / steryl ester hydrolase / phospholipase A2 / LPA acyltransferase: ASQ50_00500.
Phosphatidylcholine => (9Z,12Z,15Z)-Octadecatrienoic acid. Phosphatidylcholine + H2O <=> 2-Acyl-sn-glycero-3-phosphocholine + (9Z,12Z,15Z)-Octadecatrienoic acid (R07860, EC 3.1.1.32). Catalysed by phospholipase A1/A2: ASQ50_13500.
